Glycerolipid metabolism - Nitratidesulfovibrio vulgaris DP4
KEGG pathway dvl00561
Organism: Nitratidesulfovibrio vulgaris DP4 (Prokaryotes > Bacteria > Thermodesulfobacteriota > Nitratidesulfovibrio)
Projected from a reference pathway through KEGG orthologs, so not all of it need apply to this organism.
Class: Metabolism > Lipid metabolism

[Reactions]
* 1-Acyl-sn-glycerol 3-phosphate => Phosphatidate. Phosphatidate + CoA <=> 1-Acyl-sn-glycerol 3-phosphate + Acyl-CoA (R02241, EC 2.3.1.51). Catalysed by 1-acyl-sn-glycerol-3-phosphate acyltransferase: Dvul_1399.
* Glycerol => sn-Glycerol 3-phosphate. ATP + Glycerol <=> ADP + sn-Glycerol 3-phosphate (R00847, EC 2.7.1.30). Catalysed by glycerol kinase: Dvul_0252.
* Acyl phosphate + sn-Glycerol 3-phosphate => 1-Acyl-sn-glycerol 3-phosphate. Acyl phosphate + sn-Glycerol 3-phosphate <=> 1-Acyl-sn-glycerol 3-phosphate + Orthophosphate (R12241, EC 2.3.1.275). Catalysed by acyl phosphate:glycerol-3-phosphate acyltransferase: Dvul_0178.
* 1,2-Diacyl-sn-glycerol => Phosphatidate. ATP + 1,2-Diacyl-sn-glycerol <=> ADP + Phosphatidate (R02240, EC 2.7.1.107). Catalysed by diacylglycerol kinase (ATP): Dvul_0020.
* Glycerone => Glycerone phosphate. Phosphoenolpyruvate + Glycerone <=> Pyruvate + Glycerone phosphate (R01012, EC 2.7.1.121). Catalysed by phosphoenolpyruvate---glycerone phosphotransferase subunit DhaK: Dvul_2009; phosphoenolpyruvate---glycerone phosphotransferase subunit DhaL: Dvul_2008.
* D-Glycerate => 2-Phospho-D-glycerate. D-Glycerate + ATP <=> 2-Phospho-D-glycerate + ADP (R08572, EC 2.7.1.165). Catalysed by glycerate 2-kinase: Dvul_2205.
* Acyl-[acyl-carrier protein] => Acyl phosphate. Acyl-[acyl-carrier protein] + Orthophosphate <=> Acyl phosphate + Acyl-carrier protein (R12240, EC 2.3.1.274). Catalysed by phosphate acyltransferase: Dvul_1849.
